One subsystem of P2_E7 (Mvgnu/glyclact), a genome-scale metabolic model of an organism or community that the file does not name: 9 reactions and 13 genes.
The model file names no subsystems; reactions are grouped by the subsystem or pathway that their identifiers have in BiGG, VMH, KEGG or MetaCyc, so a group may be only a fragment of its pathway.

- 2-Methylprop-2-enoyl-CoA + H2O → (S)-3-Hydroxyisobutyryl-CoA in the cytosol. 3-hydroxyacyl-CoA dehydratase (3-hydroxyisobutyryl-CoA) (mitochondria) (EC 4.2.1.17), encoded by HLNFMLOO_00140 or HLNFMLOO_02292 or HLNFMLOO_02308 or HLNFMLOO_04361.
- Trans-2-Methylbut-2-enoyl-CoA + H2O → (S)-3-Hydroxy-2-methylbutyryl-CoA in the cytosol. 2 Methylprop 2 enoyl CoA  2 Methylbut 2 enoyl CoA (EC 4.2.1.17), encoded by HLNFMLOO_00140 or HLNFMLOO_02292 or HLNFMLOO_02308 or HLNFMLOO_04361.
- (S)-3-Hydroxy-2-methylbutyryl-CoA + Nicotinamide adenine dinucleotide ⇌ 2-Methyl-3-acetoacetyl-CoA + H+ + Nicotinamide adenine dinucleotide - reduced in the cytosol. 3 hydroxyacyl CoA dehydrogenase  2 Methylacetoacetyl CoA (EC 1.1.1.178, 1.1.1.35), encoded by HLNFMLOO_01552 or HLNFMLOO_02754.
- 2-Methyl-3-acetoacetyl-CoA + Coenzyme A → Acetyl-CoA + Propanoyl-CoA in the cytosol. 2-Methylacetyl-CoA thiolase (EC 2.3.1.16, 2.3.1.9), encoded by HLNFMLOO_02752.
- 3-Methylbut-2-enoyl-CoA + ATP + Bicarbonate → 3-Methylglutaconyl-CoA + ADP + H+ + Phosphate in the cytosol. Methylcrotonoyl-CoA carboxylase (EC 6.4.1.4), encoded by HLNFMLOO_00800.
- 3-Methylglutaconyl-CoA + H2O ⇌ Hydroxymethylglutaryl CoA in the cytosol. Methylglutaconyl-CoA hydratase (EC 4.2.1.18), encoded by HLNFMLOO_04361.
- 4-Methyl-2-oxopentanoate + Coenzyme A + Nicotinamide adenine dinucleotide ⇌ CO2 + Isovaleryl-CoA + Nicotinamide adenine dinucleotide - reduced in the cytosol. 2-oxoisovalerate dehydrogenase (acylating; 4-methyl-2-oxopentaoate) (EC 1.2.1.25), encoded by HLNFMLOO_00087 or HLNFMLOO_01715 or HLNFMLOO_03305 or (HLNFMLOO_01622 and HLNFMLOO_03305) or (HLNFMLOO_00114 and HLNFMLOO_01622 and HLNFMLOO_03305).
- 3-Methyl-2-oxobutanoate + Coenzyme A + Nicotinamide adenine dinucleotide → CO2 + Isobutyryl-CoA + Nicotinamide adenine dinucleotide - reduced in the cytosol. 2-oxoisovalerate dehydrogenase (acylating; 3-methyl-2-oxobutanoate) (EC 1.2.1.25), encoded by HLNFMLOO_00087 or HLNFMLOO_01715 or HLNFMLOO_03305 or (HLNFMLOO_01622 and HLNFMLOO_03305) or (HLNFMLOO_00114 and HLNFMLOO_01622 and HLNFMLOO_03305).
- (S)-3-Methyl-2-oxopentanoate + Coenzyme A + Nicotinamide adenine dinucleotide → 2-Methylbutanoyl-CoA + CO2 + Nicotinamide adenine dinucleotide - reduced in the cytosol. 2-oxoisovalerate dehydrogenase (acylating; 3-methyl-2-oxopentanoate) (EC 1.2.1.25), encoded by HLNFMLOO_00087 or HLNFMLOO_01715 or HLNFMLOO_03305 or (HLNFMLOO_01622 and HLNFMLOO_03305) or (HLNFMLOO_00114 and HLNFMLOO_01622 and HLNFMLOO_03305).

Subsystem: Valine, leucine and isoleucine degradation